# Cardiolipin Biosynthesis CL(i-12:0/a-15:0/i-16:0/a-15:0)[rac] (SMP0362987)

Organism: Homo sapiens
Category: Metabolite Pathway / Metabolic

## Description
Cardiolipin (CL) is an important component of the inner mitochondrial membrane where it constitutes about 20% of the total lipid composition. It is essential for the optimal function of numerous enzymes that are involved in mitochondrial energy metabolism (Wikipedia). Cardiolipin biosynthesis occurs mainly in the mitochondria, but there also exists an alternative synthesis route for CDP-diacylglycerol that takes place in the endoplasmic reticulum. This second route may supplement this pathway. All membrane-localized enzymes are coloured dark green in the image. First, dihydroxyacetone phosphate (or glycerone phosphate) from glycolysis is used by the cytosolic enzyme glycerol-3-phosphate dehydrogenase [NAD(+)] to synthesize sn-glycerol 3-phosphate. Second, the mitochondrial outer membrane enzyme glycerol-3-phosphate acyltransferase esterifies an acyl-group to the sn-1 position of sn-glycerol 3-phosphate to form 1-acyl-sn-glycerol 3-phosphate (lysophosphatidic acid or LPA). Third, the enzyme 1-acyl-sn-glycerol-3-phosphate acyltransferase converts LPA into phosphatidic acid (PA or 1,2-diacyl-sn-glycerol 3-phosphate) by esterifying an acyl-group to the sn-2 position of the glycerol backbone. PA is then transferred to the inner mitochondrial membrane to continue cardiolipin synthesis. Fourth, magnesium-dependent phosphatidate cytidylyltransferase catalyzes the conversion of PA into CDP-diacylglycerol. Fifth, CDP-diacylglycerol--glycerol-3-phosphate 3-phosphatidyltransferase synthesizes phosphatidylglycerophosphate (PGP). Sixth, phosphatidylglycerophosphatase and protein-tyrosine phosphatase dephosphorylates PGP to form phosphatidylglycerol (PG). Last, cardiolipin synthase catalyzes the synthesis of cardiolipin by transferring a phosphatidyl group from a second CDP-diacylglycerol to PG. It requires a divalent metal cation cofactor.

## Reactions among these elements
1. Dihydroxyacetone phosphate + NADH => Glycerol 3-phosphate + NAD; catalysed by Glycerol-3-phosphate dehydrogenase [NAD(+)], cytoplasmic (GPD1)
2. Isododecanoyl-CoA + Glycerol 3-phosphate => Coenzyme A + LysoPA(i-12:0/0:0); catalysed by Glycerol-3-phosphate acyltransferase (GPAM)
3. LysoPA(i-12:0/0:0) + Anteisopentadecanoyl-CoA => PA(i-12:0/a-15:0) + Coenzyme A; catalysed by 1-Acyl-sn-glycerol-3-phosphate acyltransferase epsilon (AGPAT5)
4. Cytidine triphosphate + PA(i-12:0/a-15:0) => Pyrophosphate + CDP-DG(i-12:0/a-15:0); catalysed by Phosphatidate cytidylyltransferase 2 (CDS2)
5. CDP-DG(i-12:0/a-15:0) + Glycerol 3-phosphate => PGP(i-12:0/a-15:0) + Cytidine monophosphate; catalysed by CDP-diacylglycerol--glycerol-3-phosphate 3-phosphatidyltransferase, mitochondrial (PGS1)

## Proteins
Glycerol-3-phosphate dehydrogenase [NAD(+)], cytoplasmic (GPD1, P21695); 1-Acyl-sn-glycerol-3-phosphate acyltransferase epsilon (AGPAT5, Q9NUQ2); Phosphatidate cytidylyltransferase 2 (CDS2, O95674); CDP-diacylglycerol--glycerol-3-phosphate 3-phosphatidyltransferase, mitochondrial (PGS1, Q32NB8); Phosphatidylglycerophosphatase and protein-tyrosine phosphatase 1 (PTPMT1, Q8WUK0); Cardiolipin synthase (CRLS1, Q9UJA2); Glycerol-3-phosphate acyltransferase

## Genes in the diagram
GPAM

## Metabolites
Anteisopentadecanoyl-CoA; CDP-DG(i-12:0/a-15:0); CDP-DG(i-16:0/a-15:0); Coenzyme A; Cytidine monophosphate; Cytidine triphosphate; Dihydroxyacetone phosphate; Glycerol 3-phosphate; Hydrogen Ion; Isododecanoyl-CoA; LysoPA(i-12:0/0:0); NAD; NADH; PA(i-12:0/a-15:0); PG(16:0/16:0); PGP(i-12:0/a-15:0); Phosphate; Pyrophosphate; Water

## References
PMID 16678169, PMID 21173190, PMID 22409430, PMID 18238778, PMID 24549054, PMID 7772607, PMID 14702039, PMID 17974005